AGORA2 Enterococcus gilvus CR1: Butanoate metabolism
Organism: Enterococcus gilvus CR1
8 reactions and 13 genes.

reaction | equation | compartment | EC | gene rule | PMID
acetolactate decarboxylase | (S)-2-Acetolactate + H+ → (R)-Acetoin + CO2 | cytosol | 4.1.1.5 | budA [EGCR1_RS06850] | -
acetoin dehydrogenase complex | (R)-Acetoin + CoA + NAD+ ⇌ Acetaldehyde + Acetyl-CoA + H+ + NADH | cytosol | 2.3.1.190 | unknown gene and (EGCR1_RS17670 or EGCR1_RS12980) and (EGCR1_RS17675 or EGCR1_RS12985) and unknown gene | -
(R)-3-Hydroxybutanoate:NAD+ oxidoreductase | (R)-3-hydroxybutyrate + NAD+ ⇌ Acetoacetate + H+ + NADH | cytosol | 1.1.1.30 | EGCR1_RS13005 | -
butyrate---acetoacetate CoA-transferase | Acetoacetate + Butanoyl-CoA ⇌ Acetoacetyl-CoA + Butyrate | cytosol | 2.8.3.9 | EGCR1_RS13015 or EGCR1_RS13010 | -
Butyrate kinase, reversible | ATP + Butyrate ⇌ ADP + Butanoyl phosphate | cytosol | 2.7.2.7 | buk [EGCR1_RS14570] or buk [EGCR1_RS00490] | -
Phosphate butyryltransferase (EC 2.3.1.19) | Butanoyl-CoA + phosphate ⇌ Butanoyl phosphate + CoA | cytosol | 2.3.1.19 | EGCR1_RS14565 or EGCR1_RS00475 | -
succinate-semialdehyde dehydrogenase (NAD), reversible | H2O + NAD+ + Succinic semialdehyde ⇌ 2 H+ + NADH + Succinate | cytosol | 1.2.1.16, 1.2.1.24 | EGCR1_RS07215 | -
succinate-semialdehyde dehydrogenase (NADP), reversible | H2O + NADP+ + Succinic semialdehyde ⇌ 2 H+ + NADPH + Succinate | cytosol | 1.2.1.16 | EGCR1_RS10320 or EGCR1_RS07215 | -